Methionine Metabolism in an organism or community that the file does not name
Subsystem of GCF_051065075.1 (pascalaldo/bigg_models_data), a genome-scale metabolic model of an organism or community that the file does not name. It holds 20 reactions and 28 genes.
The model file names no subsystems; reactions are grouped by the subsystem or pathway that their identifiers have in BiGG, VMH, KEGG or MetaCyc, so a group may be only a fragment of its pathway.

- Acetyl-CoA + L-Homoserine -> O Acetyl L homoserine + Coenzyme A in the cytosol. Homoserine O trans acetylase (EC 2.3.1.31), encoded by CLOINNGCF_051065075_15340 or CLOINNGCF_051065075_16960.
- O Acetyl L homoserine + Methanethiol -> Acetate + H+ + L-Methionine in the cytosol. O acetylhomoserine  thiol  lyase (EC 2.5.1.49), encoded by CLOINNGCF_051065075_11800 and CLOINNGCF_051065075_15345.
- ATP + H2O + L-Methionine -> S-Adenosyl-L-methionine + Phosphate + Diphosphate in the cytosol. Methionine adenosyltransferase (EC 2.5.1.6), encoded by CLOINNGCF_051065075_00635 or CLOINNGCF_051065075_06925.
- S-Adenosyl-L-methionine + Cytosine <-> 5-Methylcytosine + S-Adenosyl-L-homocysteine + H+ in the cytosol. Cytosine 5 methyltransferase (EC 2.1.1.37), encoded by CLOINNGCF_051065075_03595 or CLOINNGCF_051065075_12455.
- S-Adenosyl-L-homocysteine + H2O -> Adenine + S-Ribosyl-L-homocysteine in the cytosol. S-adenosylhomocysteine nucleosidase (EC 3.2.2.9), encoded by CLOINNGCF_051065075_06015 or CLOINNGCF_051065075_09395 or CLOINNGCF_051065075_20730.
- S-Ribosyl-L-homocysteine -> 4,5-dihydroxy-2,3-pentanedione + L-Homocysteine in the cytosol. S-ribosylhomocysteine cleavage enzyme (EC 4.4.1.21), encoded by CLOINNGCF_051065075_01395.
- 4,5-dihydroxy-2,3-pentanedione -> (2R,4S)-2-methyl-2,4-dihydroxydihydrofuran-3-one in the cytosol. 4,5-dihydroxy-2,3-pentanedione cyclization (spontaneous), spontaneous (no gene).
- H2O + (2R,4S)-2-methyl-2,4-dihydroxydihydrofuran-3-one -> (2R,4S)-2-methyl-2,3,3,4-tetrahydroxytetrahydrofuran in the cytosol. (2R,4S)-2-methyl-2,3,3,4-tetrahydroxytetrahydrofuran synthesis (spontaneous), spontaneous (no gene).
- S-Adenosyl-L-homocysteine + H2O <-> Adenosine + L-Homocysteine in the cytosol. Adenosylhomocysteinase (EC 3.3.1.1), encoded by CLOINNGCF_051065075_06015.
- S-Adenosyl-L-methionine + L-Homocysteine -> S-Adenosyl-L-homocysteine + H+ + L-Methionine in the cytosol. Homocysteine S-methyltransferase (EC 2.1.1.10), encoded by CLOINNGCF_051065075_18035 or CLOINNGCF_051065075_20575.
- Hydrogen peroxide + L-Methionine -> H2O + L-Methionine Sulfoxide in the cytosol. Methionine oxidation (spontaneous), spontaneous (no gene).
- L-Methionine Sulfoxide + Reduced thioredoxin -> H2O + L-Methionine + Oxidized thioredoxin in the cytosol. L-methionine-S-oxide reductase (EC 1.8.4.13, 1.8.4.14), encoded by CLOINNGCF_051065075_00905 or CLOINNGCF_051065075_03695 or CLOINNGCF_051065075_05545 or CLOINNGCF_051065075_14665 or (CLOINNGCF_051065075_00905 and CLOINNGCF_051065075_05545) or (CLOINNGCF_051065075_02325 and CLOINNGCF_051065075_05545) or (CLOINNGCF_051065075_03695 and CLOINNGCF_051065075_05545) or (CLOINNGCF_051065075_05545 and CLOINNGCF_051065075_17800) or (CLOINNGCF_051065075_14665 and CLOINNGCF_051065075_17800).
- 5-Methyltetrahydrofolate + L-Homocysteine -> H+ + L-Methionine + 5,6,7,8-Tetrahydrofolate in the cytosol. Methionine synthase (EC 2.1.1.13), encoded by CLOINNGCF_051065075_05790 or CLOINNGCF_051065075_18030 or CLOINNGCF_051065075_18035.
- L-Homocysteine + 5 Methyltetrahydropteroyltri L glutamate C25H36N8O12 -> Tetrahydropteroyltri L glutamate C24H34N8O12 + L-Methionine in the cytosol. 5 methyltetrahydropteroyltriglutamate homocysteine S methyltransferase (EC 2.1.1.14), encoded by CLOINNGCF_051065075_20320.
- Hydrogen sulfide + O-Succinyl-L-homoserine <-> H+ + L-Homocysteine + Succinate in the cytosol. O-succinylhomoserine lyase (H2S) (EC 2.5.1.-, 2.5.1.48), encoded by CLOINNGCF_051065075_16960.
- O Acetyl L homoserine + Hydrogen sulfide -> Acetate + H+ + L-Homocysteine in the cytosol. O acetylhomoserine  thiol  lyase (EC 2.5.1.49), encoded by CLOINNGCF_051065075_15345 or CLOINNGCF_051065075_16960.
- L-Homoserine + Succinyl-CoA -> Coenzyme A + O-Succinyl-L-homoserine in the cytosol. Homoserine O-succinyltransferase (EC 2.3.1.46), encoded by CLOINNGCF_051065075_15340.
- L-Cysteine + O-Succinyl-L-homoserine -> L-Cystathionine + H+ + Succinate in the cytosol. O-succinylhomoserine lyase (L-cysteine) (EC 2.5.1.48), encoded by CLOINNGCF_051065075_15345 or CLOINNGCF_051065075_16960.
- L-Cystathionine + H2O -> L-Homocysteine + Ammonium + Pyruvate in the cytosol. Cystathionine b-lyase (EC 4.4.1.8), encoded by CLOINNGCF_051065075_00685 or CLOINNGCF_051065075_05585 or CLOINNGCF_051065075_10775 or CLOINNGCF_051065075_11380 or CLOINNGCF_051065075_20520.
- L-methionine-R-sulfoxide + Reduced thioredoxin -> H2O + L-Methionine + Oxidized thioredoxin in the cytosol. L-methionine-R-sulfoxide reductase (EC 1.8.4.14), encoded by CLOINNGCF_051065075_00905 or CLOINNGCF_051065075_02325 or CLOINNGCF_051065075_03695 or CLOINNGCF_051065075_05545 or CLOINNGCF_051065075_14665 or (CLOINNGCF_051065075_05545 and CLOINNGCF_051065075_17800) or (CLOINNGCF_051065075_14665 and CLOINNGCF_051065075_17800).